Primary bile acid biosynthesis in Staphylococcus aureus (strain Mu50 / ATCC 700699)
Subsystem of Path2Models BMID000000141501, a genome-scale metabolic model of Staphylococcus aureus (strain Mu50 / ATCC 700699). It holds 2 reactions and 1 gene.
The model assigns no subsystems; reactions are grouped by the KEGG pathway of their KEGG reaction, so a group may be only a fragment of its pathway. Arrows are two-way because the pipeline did not curate directions.

1. Glycocholate amidohydrolase (MNXR5927_i), EC 3.5.1.24
   glycocholate + H2O <-> glycine + cholate  (intracellular)
   Genes: SAV0275
   KEGG R05835

2. Taurocholate amidohydrolase (MNXR35763_i), EC 3.5.1.24
   H2O + Taurocholate <-> taurine + cholate  (intracellular)
   Genes: SAV0275
   KEGG R02797